BR_RA_Cellulose (itsamit/BovineGut): Lysine biosynthesis
Organism: an organism or community that the file does not name
18 reactions and 8 genes.
The model file names no subsystems; reactions are grouped by the subsystem or pathway that their identifiers have in BiGG, VMH, KEGG or MetaCyc, so a group may be only a fragment of its pathway.

reaction | equation | compartment | EC | gene rule | PMID
rxn03031_c0br: Succinyl CoA 2 3 4 5 tetrahydropyridine 2 6 dicarboxylate N succinyltransferase | N-Succinyl-L-2-amino-6-oxopimelate + CoA → H2O + Succinyl-CoA + tetrahydrodipicolinate | c0br | 2.3.1.117 | fig|6666666.1104739.peg.686 or fig|6666666.1104739.peg.686 | -
rxn03012_c0br: rxn03012 | L-2-Amino-6-oxopimelate ⇌ tetrahydrodipicolinate + H2O + H+ | c0br | 3.5.99.- | unknown gene | -
rxn39451_c0br: 2,3,4,5-tetrahydrodipicolinate:NAD+ 4-oxidoreductase | H2O + NAD + tetrahydrodipicolinate ⇌ NADH + H+ + (2S,4S)-4-Hydroxy-2,3,4,5-tetrahydrodipicolinate | c0br | 1.17.1.8 | - | -
rxn40037_c0br: L-aspartate-4-semialdehyde hydro-lyase [adding pyruvate and cyclizing; (2S,4S)-4-hydroxy-2,3,4,5-tetrahydrodipicolinate-forming] | Pyruvate + L-Aspartate4-semialdehyde ⇌ (2S,4S)-4-Hydroxy-2,3,4,5-tetrahydrodipicolinate + H2O + H+ | c0br | 4.3.3.7 | - | -
rxn01973_c0br: N-Succinyl-LL-2,6-diaminoheptanedioate amidohydrolase | N-Succinyl-L-2,6-diaminopimelate + H2O ⇌ Succinate + LL-2,6-Diaminopimelate | c0br | 3.5.1.18 | fig|6666666.1104739.peg.1696 | -
rxn01974_c0br: LL-2,6-Diaminoheptanedioate 2-epimerase | LL-2,6-Diaminopimelate ⇌ meso-2,6-Diaminopimelate | c0br | 5.1.1.7 | fig|6666666.1104739.peg.1629 | -
rxn00313_c0br: meso 2 6 diaminoheptanedioate carboxy lyase L lysine forming | H+ + meso-2,6-Diaminopimelate → CO2 + L-Lysine | c0br | 4.1.1.20 | fig|6666666.1104739.peg.1424 | -
rxn02011_c0br: UDP N acetylmuramoyl L alanyl D glutamate L meso 2 6 diaminoheptanedioate gamma ligase ADP forming | meso-2,6-Diaminopimelate + ATP + UDP-N-acetylmuramoyl-L-alanyl-D-glutamate → UDP-N-acetylmuramoyl-L-alanyl-D-gamma-glutamyl-meso-2-6-diaminopimelate + ADP + Phosphate + H+ | c0br | 6.3.2.13 | unknown gene | -
rxn03164_c0br: UDP N acetylmuramoyl L alanyl D glutamyl meso 2 6 diaminoheptanedioate D alanyl D alanine ligaseADP forming | Ala-Ala + ATP + UDP-N-acetylmuramoyl-L-alanyl-D-gamma-glutamyl-meso-2-6-diaminopimelate → Phosphate + H+ + ADP + UDP-N-acetylmuramoyl-L-alanyl-D-glutamyl-6-carboxy-L-lysyl-D-alanyl- D-alanine | c0br | 6.3.2.10, 6.3.2.15 | unknown gene | -
rxn01991_c0br: meso-2,6-diaminoheptanedioate:NADP+ oxidoreductase (deaminating) | H2O + NADP + meso-2,6-Diaminopimelate ⇌ NADPH + NH3 + H+ + L-2-Amino-6-oxopimelate | c0br | 1.4.1.16 | - | -
rxn01991_c0ra: meso-2,6-diaminoheptanedioate:NADP+ oxidoreductase (deaminating) | meso-2,6-Diaminopimelate + H2O + NADP ⇌ NADPH + NH3 + H+ + L-2-Amino-6-oxopimelate | c0ra | 1.4.1.16 | fig|6666666.1104744.peg.1416 | -
rxn03012_c0ra: rxn03012 | L-2-Amino-6-oxopimelate ⇌ tetrahydrodipicolinate + H2O + H+ | c0ra | 3.5.99.- | unknown gene | -
rxn39451_c0ra: 2,3,4,5-tetrahydrodipicolinate:NAD+ 4-oxidoreductase | H2O + NAD + tetrahydrodipicolinate ⇌ (2S,4S)-4-Hydroxy-2,3,4,5-tetrahydrodipicolinate + NADH + H+ | c0ra | 1.17.1.8 | - | -
rxn40037_c0ra: L-aspartate-4-semialdehyde hydro-lyase [adding pyruvate and cyclizing; (2S,4S)-4-hydroxy-2,3,4,5-tetrahydrodipicolinate-forming] | Pyruvate + L-Aspartate4-semialdehyde ⇌ H2O + H+ + (2S,4S)-4-Hydroxy-2,3,4,5-tetrahydrodipicolinate | c0ra | 4.3.3.7 | - | -
rxn00313_c0ra: meso 2 6 diaminoheptanedioate carboxy lyase L lysine forming | H+ + meso-2,6-Diaminopimelate → CO2 + L-Lysine | c0ra | 4.1.1.20 | fig|6666666.1104744.peg.1133 or fig|6666666.1104744.peg.4278 | -
rxn07441_c0ra: LL-2,6-diaminoheptanedioate:2-oxoglutarate aminotransferase | LL-2,6-Diaminopimelate + 2-Oxoglutarate → H2O + L-Glutamate + H+ + tetrahydrodipicolinate | c0ra | 2.6.1.83 | fig|6666666.1104744.peg.1626 | -
rxn02011_c0ra: UDP N acetylmuramoyl L alanyl D glutamate L meso 2 6 diaminoheptanedioate gamma ligase ADP forming | ATP + UDP-N-acetylmuramoyl-L-alanyl-D-glutamate + meso-2,6-Diaminopimelate → ADP + UDP-N-acetylmuramoyl-L-alanyl-D-gamma-glutamyl-meso-2-6-diaminopimelate + H+ + Phosphate | c0ra | 6.3.2.13 | unknown gene | -
rxn03164_c0ra: UDP N acetylmuramoyl L alanyl D glutamyl meso 2 6 diaminoheptanedioate D alanyl D alanine ligaseADP forming | UDP-N-acetylmuramoyl-L-alanyl-D-gamma-glutamyl-meso-2-6-diaminopimelate + ATP + Ala-Ala → ADP + UDP-N-acetylmuramoyl-L-alanyl-D-glutamyl-6-carboxy-L-lysyl-D-alanyl- D-alanine + H+ + Phosphate | c0ra | 6.3.2.10, 6.3.2.15 | unknown gene | -

Genes: fig|6666666.1104739.peg.1629, fig|6666666.1104739.peg.1424, fig|6666666.1104739.peg.686, fig|6666666.1104739.peg.1696, fig|6666666.1104744.peg.1416, fig|6666666.1104744.peg.1133, fig|6666666.1104744.peg.4278, fig|6666666.1104744.peg.1626